One subsystem of AGORA2 Streptococcus agalactiae FSL C1 487, a genome-scale metabolic model of Streptococcus agalactiae FSL C1 487, version 2.01: 6 reactions and 8 genes.

reaction | equation | compartment | EC | gene rule | PMID
ATP:1D-Myo-Inositol-1, 3, 4, 6-Tetrakisphosphate 5-Phosphotransferase | ATP + myo-inositol 1,3,4,6-tetrakisphosphate(8-) → ADP + H+ + myo-inositol 1,3,4,5,6-pentakisphosphate(10-) | cytosol | 2.7.1.140 | SAG0007_RS119805 or WP_000604239.1 or WP_000604234.1 or SAG0007_RS119840 or SAG0007_RS119785 | -
myo-Inositol-hexakisphosphate 6-phosphohydrolase | H2O + myo-inositol hexakisphosphate(12-) ⇌ myo-inositol 1,3,4,5,6-pentakisphosphate(10-) + phosphate | cytosol | - | SAG0007_RS115645 | -
Myo-Inositol 1-Phosphatase | H2O + 1D-myo-inositol 1-phosphate(2-) → myo-inositol + phosphate | cytosol | 3.1.3.25 | SAG0007_RS118795 | -
Myo-Inositol 3-Phosphatase | H2O + 1D-myo-inositol 3-phosphate(2-) → myo-inositol + phosphate | cytosol | 3.1.3.25 | SAG0007_RS118795 | -
Myo-Inositol 4-Phosphatase | H2O + 1D-myo-inositol 4-phosphate(2-) → myo-inositol + phosphate | cytosol | 3.1.3.25 | SAG0007_RS118795 | -
ATP:1-phosphatidyl-1D-myo-inositol-4-phosphate 5-phosphotransferase | ATP + 1-phosphatidyl-1D-myo-inositol 4-phosphate(3-) ⇌ ADP + H+ + phosphatidylinositol 4,5-bisphosphate | cytosol | - | QOR44_RS03075 [WP_001127193.1] | -

Genes: SAG0007_RS119805, WP_000604239.1, WP_000604234.1, SAG0007_RS119840, SAG0007_RS119785, SAG0007_RS118795, SAG0007_RS115645, QOR44_RS03075

Subsystem: Inositol phosphate metabolism